A KEGG organism pathway
Organism: Aliinostoc maniaoense TIOX60
Genes are placed on KEGG's reference pathway by orthology. The organism may not use every step.
Only part of this genome's gene assignments is listed here.

## Reactions
* (2S,4S)-4-Hydroxy-2,3,4,5-tetrahydrodipicolinate => 2,3,4,5-Tetrahydrodipicolinate. 2,3,4,5-Tetrahydrodipicolinate + NAD+ + H2O <=> (2S,4S)-4-Hydroxy-2,3,4,5-tetrahydrodipicolinate + NADH + H+ (R04198, EC 1.17.1.8). Catalysed by 4-hydroxy-tetrahydrodipicolinate reductase: dapB (ACPZ3T_17615).
* (2S,4S)-4-Hydroxy-2,3,4,5-tetrahydrodipicolinate => 2,3,4,5-Tetrahydrodipicolinate. 2,3,4,5-Tetrahydrodipicolinate + NADP+ + H2O <=> (2S,4S)-4-Hydroxy-2,3,4,5-tetrahydrodipicolinate + NADPH + H+ (R04199, EC 1.17.1.8). Catalysed by 4-hydroxy-tetrahydrodipicolinate reductase: dapB.
* LL-2,6-Diaminoheptanedioate <=> meso-2,6-Diaminoheptanedioate (R02735, EC 5.1.1.7). Catalysed by diaminopimelate epimerase: dapF (ACPZ3T_02130).
* N-Acetyl-L-glutamate => N-Acetyl-L-glutamate 5-phosphate. ATP + N-Acetyl-L-glutamate <=> ADP + N-Acetyl-L-glutamate 5-phosphate (R02649, EC 2.7.2.8). Catalysed by acetylglutamate kinase: argB (ACPZ3T_24185).
* N-Acetyl-L-glutamate 5-phosphate => N-Acetyl-L-glutamate 5-semialdehyde. N-Acetyl-L-glutamate 5-semialdehyde + Orthophosphate + NADP+ <=> N-Acetyl-L-glutamate 5-phosphate + NADPH + H+ (R03443, EC 1.2.1.38). Catalysed by N-acetyl-gamma-glutamyl-phosphate reductase: argC (ACPZ3T_25650), argC (ACPZ3T_28855).
* 2-Dehydro-3-deoxy-D-arabino-heptonate 7-phosphate => 3-Dehydroquinate. 2-Dehydro-3-deoxy-D-arabino-heptonate 7-phosphate <=> 3-Dehydroquinate + Orthophosphate (R03083, EC 4.2.3.4). Catalysed by 3-dehydroquinate synthase: aroB (ACPZ3T_16615).
* Glycerone phosphate <=> D-Glyceraldehyde 3-phosphate. D-Glyceraldehyde 3-phosphate <=> Glycerone phosphate (R01015, EC 5.3.1.1). Catalysed by triosephosphate isomerase (TIM): tpiA (ACPZ3T_28430).
* L-Threonine => 2-Oxobutanoate. L-Threonine <=> 2-Oxobutanoate + Ammonia (R00996, EC 4.3.1.19). Catalysed by threonine dehydratase: ilvA (ACPZ3T_23025).
* L-Methionine => S-Adenosyl-L-methionine. Orthophosphate + Diphosphate + S-Adenosyl-L-methionine <=> ATP + L-Methionine + H2O (R00177, EC 2.5.1.6). Catalysed by S-adenosylmethionine synthetase: metK (ACPZ3T_01845), metK (ACPZ3T_02755).
* L-Serine => Pyruvate. L-Serine <=> Pyruvate + Ammonia (R00220, EC 4.3.1.19). Catalysed by threonine dehydratase: ilvA.

The pathway described above: Biosynthesis of amino acids - Aliinostoc maniaoense TIOX60
KEGG pathway amat01230
Class: Pathway map

This map presents a modular architecture of the biosynthesis pathways of twenty amino acids, which may be viewed as consisting of the core part and its extensions. The core part is the KEGG module for conversion of three-carbon compounds from glyceraldehyde-3P to pyruvate, together with the pathways around serine and glycine. This KEGG module is the most conserved one in the KEGG MODULE database and is found in almost all the completely sequenced genomes. The extensions are the pathways containing the reaction modules RM001, RM033, RM032, and RM002 for biosynthesis of branched-chain amino acids (left) and basic amino acids (bottom), and the pathways for biosynthesis of histidine and aromatic amino acids (top right). It is interesting to note that the so-called essential amino acids that cannot be synthesized in human and other organisms generally appear in these extensions. Furthermore, the bottom extension of basic amino acids appears to be most divergent containing multiple pathways for lysine biosynthesis and multiple gene sets for arginine biosynthesis.
